Purine catabolism in an organism or community that the file does not name
Subsystem of Mycoplasmoidaceae_MAG_01_testmultiplegenomes (TheMEMOLab/SalmonMicrobialGenomeAtlas_SMGA), a genome-scale metabolic model of an organism or community that the file does not name. It holds 7 reactions and 3 genes.

1. R06605 (unclear reaction, KEGG)
   5-Hydroxy-2-oxo-4-ureido-2,5-dihydro-1H-imidazole-5-carboxylate + H+ → (R)-Allantoin + CO2  (cytosol)

2. Purine-Nucleoside Phosphorylase (Deoxyadenosine), EC 2.4.2.1
   2-deoxyadenosine + phosphate ⇌ 2-Deoxy-D-ribose 1-phosphate + Adenine  (cytosol)
   Genes: Mycoplasmoidaceae_MAG_01__testmultiplegenomes.RAST.CDS.252 or Mycoplasmoidaceae_MAG_01__testmultiplegenomes.RAST.CDS.253 or Mycoplasmoidaceae_MAG_01__testmultiplegenomes.RAST.CDS.254

3. Purine-Nucleoside Phosphorylase (Deoxyguanosine), EC 2.4.2.1, 2.4.2.4
   Deoxyguanosine + phosphate ⇌ 2-Deoxy-D-ribose 1-phosphate + Guanine  (cytosol)
   Genes: Mycoplasmoidaceae_MAG_01__testmultiplegenomes.RAST.CDS.254 or Mycoplasmoidaceae_MAG_01__testmultiplegenomes.RAST.CDS.253 or Mycoplasmoidaceae_MAG_01__testmultiplegenomes.RAST.CDS.252

4. Purine-Nucleoside Phosphorylase (Deoxyinosine), EC 2.4.2.1, 2.4.2.4
   Deoxyinosine + phosphate ⇌ 2-Deoxy-D-ribose 1-phosphate + Hypoxanthine  (cytosol)
   Genes: Mycoplasmoidaceae_MAG_01__testmultiplegenomes.RAST.CDS.253 or Mycoplasmoidaceae_MAG_01__testmultiplegenomes.RAST.CDS.254 or Mycoplasmoidaceae_MAG_01__testmultiplegenomes.RAST.CDS.252

5. Purine-Nucleoside Phosphorylase (Inosine), EC 2.4.2.1, 2.4.2.15
   Inosine + phosphate ⇌ Hypoxanthine + alpha-D-Ribose 1-phosphate  (cytosol)
   Genes: Mycoplasmoidaceae_MAG_01__testmultiplegenomes.RAST.CDS.254 or Mycoplasmoidaceae_MAG_01__testmultiplegenomes.RAST.CDS.253 or Mycoplasmoidaceae_MAG_01__testmultiplegenomes.RAST.CDS.252

6. Purine-Nucleoside Phosphorylase (Guanosine), EC 2.4.2.1, 2.4.2.15
   Guanosine + phosphate ⇌ Guanine + alpha-D-Ribose 1-phosphate  (cytosol)
   Genes: Mycoplasmoidaceae_MAG_01__testmultiplegenomes.RAST.CDS.254 or Mycoplasmoidaceae_MAG_01__testmultiplegenomes.RAST.CDS.253 or Mycoplasmoidaceae_MAG_01__testmultiplegenomes.RAST.CDS.252

7. RE3352C
   5-Hydroxyisourate + H2O ⇌ Allantoin + CO2  (cytosol)

Genes: Mycoplasmoidaceae_MAG_01__testmultiplegenomes.RAST.CDS.252, Mycoplasmoidaceae_MAG_01__testmultiplegenomes.RAST.CDS.253, Mycoplasmoidaceae_MAG_01__testmultiplegenomes.RAST.CDS.254